Biosynthesis of ansamycins in Streptococcus pneumoniae (strain P1031)
Subsystem of Path2Models BMID000000140475, a genome-scale metabolic model of Streptococcus pneumoniae (strain P1031). It holds 1 reaction and 4 genes.
The model assigns no subsystems; reactions are grouped by the KEGG pathway of their KEGG reaction, so a group may be only a fragment of its pathway. Arrows are two-way because the pipeline did not curate directions.

1. sedoheptulose-7-phosphate:D-glyceraldehyde-3-phosphate glycolaldehydetransferase, EC 2.2.1.-, 2.2.1.1
   sedoheptulose 7-phosphate(2-) + 1-deoxy-1-imino-D-erythrose 4-phosphate <=> 3-amino-3-deoxy-D-fructose 6-phosphate + D-ribose 5-phosphate  (intracellular)
   Genes: SPP_1637 or SPP_2066 or SPP_2183 or SPP_2184